# Cyanoamino acid metabolism - Salmonella enterica subsp. enterica serovar Choleraesuis
KEGG pathway sec00460
Organism: Salmonella enterica subsp. enterica serovar Choleraesuis (Prokaryotes > Bacteria > Enterobacteria > Salmonella)
Genes are placed on KEGG's reference pathway by orthology. The organism may not use every step.
Class: Metabolism > Metabolism of other amino acids

[Reactions]
  L-Aspartate => L-Asparagine. ATP + L-Aspartate + Ammonia <=> AMP + Diphosphate + L-Asparagine (R00483, EC 6.3.1.1). Catalysed by aspartate--ammonia ligase: asnA (SCH_3790).
  L-Asparagine => L-Aspartate. L-Asparagine + H2O <=> L-Aspartate + Ammonia (R00485, EC 3.5.1.1). Catalysed by L-asparaginase: ansA (SCH_1316), ansB (SCH_3046), aspG (SCH_3532); L-asparaginase / beta-aspartyl-peptidase: ybiK (SCH_0842).
  3-Cyano-L-alanine => gamma-Glutamyl-beta-cyanoalanine. 3-Cyano-L-alanine + L-Glutamate <=> gamma-Glutamyl-beta-cyanoalanine + H2O (R03970, EC 2.3.2.2). Catalysed by gamma-glutamyltranspeptidase / glutathione hydrolase: ggt (SCH_3480).
  3-Aminopropiononitrile => gamma-Glutamyl-beta-aminopropiononitrile. 3-Aminopropiononitrile + L-Glutamate <=> gamma-Glutamyl-beta-aminopropiononitrile + H2O (R03971, EC 2.3.2.2). Catalysed by gamma-glutamyltranspeptidase / glutathione hydrolase: ggt.
  Dhurrin => (S)-4-Hydroxymandelonitrile. Dhurrin + H2O <=> (S)-4-Hydroxymandelonitrile + beta-D-Glucose (R10035, EC 3.2.1.21). Catalysed by beta-glucosidase: bglX (SCH_2182).
  Glycine <=> L-Serine. 5,10-Methylenetetrahydrofolate + Glycine + H2O <=> Tetrahydrofolate + L-Serine (R00945, EC 2.1.2.1). Catalysed by glycine hydroxymethyltransferase: glyA (SCH_2549).
  Prunasin => Mandelonitrile. Prunasin + H2O <=> Mandelonitrile + D-Glucose (R02558, EC 3.2.1.21). Catalysed by beta-glucosidase: bglX.
  Amygdalin => Prunasin. Prunasin + D-Glucose <=> Amygdalin + H2O (R02985, EC 3.2.1.21). Catalysed by beta-glucosidase: bglX.
  Lotaustralin => (2R)-2-Hydroxy-2-methylbutanenitrile. Lotaustralin + H2O <=> (2R)-2-Hydroxy-2-methylbutanenitrile + beta-D-Glucose (R10039, EC 3.2.1.21). Catalysed by beta-glucosidase: bglX.
  Linamarin => Acetone cyanohydrin. Linamarin + H2O <=> Acetone cyanohydrin + beta-D-Glucose (R10040, EC 3.2.1.21). Catalysed by beta-glucosidase: bglX.
